Mannan Metabolism in an organism or community that the file does not name
Subsystem of bin_41 (hariszaf/microbetag), a genome-scale metabolic model of an organism or community that the file does not name. It holds 7 reactions and 1 gene.
The model file names no subsystems; reactions are grouped by the subsystem or pathway that their identifiers have in BiGG, VMH, KEGG or MetaCyc, so a group may be only a fragment of its pathway.

reaction | equation | compartment | EC | gene rule | PMID
Hydrolysis of galactomannan | Galactomannan(n=4 repeat units mannose, alpha-1,4 man) + 3 H2O => D-Galactose + 3 D-Mannose | cytosol | - | bin_41_peg_391 | -
Hydrolysis of galactomannan | Galactomannan(n=6 repeat units mannose, alpha-1,4 man) + 5 H2O => 2 D-Galactose + 4 D-Mannose | cytosol | - | bin_41_peg_391 | -
Hydrolysis of glucomannan | Glucomannan (n=4 repeat units, glc beta-1,4 man) + 3 H2O => D-Glucose + 3 D-Mannose | cytosol | - | bin_41_peg_391 | -
Hydrolysis of glucomannan | Glucomannan (n=6 repeat units, glc beta-1,4 man) + 5 H2O => 2 D-Glucose + 4 D-Mannose | cytosol | - | bin_41_peg_391 | -
Mannase | H2O + Mannotetraose => D-Mannose + Mannotriose (beta-1,4) | cytosol | - | bin_41_peg_391 | -
Mannase | H2O + Mannotriose (beta-1,4) => D-Mannose + Mannobiose (beta-1,4) | cytosol | - | bin_41_peg_391 | -
Mannase | H2O + Mannobiose (beta-1,4) => 2 D-Mannose | cytosol | - | bin_41_peg_391 | -